Alternate Carbon Metabolism in an organism or community that the file does not name
Subsystem of SRR9205675.asm1 (Gibbons-Lab/2021_microbiome_course_data), a genome-scale metabolic model of an organism or community that the file does not name. It holds 131 reactions and 119 genes.
The model file names no subsystems; reactions are grouped by the subsystem or pathway that their identifiers have in BiGG, VMH, KEGG or MetaCyc, so a group may be only a fragment of its pathway.

1. S-Propane-1,2-diol facilitated transport (12PPDt)
   (S)-Propane-1,2-diol [extracellular space] <-> (S)-Propane-1,2-diol [cytosol]
   Genes: k141_122_1

2. Lacaldehyde reductase (S-propane-1,2-diol forming) (LCARS), EC 1.1.1.77
   H+ + L-Lactaldehyde + NADH <-> (S)-Propane-1,2-diol + NAD+  (cytosol)
   Genes: k141_145_206

3. 1,3-propanediol dehydrogenase (13PPDH2)
   3-Hydroxypropanal + H+ + NADPH <-> 1,3-Propanediol + NADP+  (cytosol)
   Genes: k141_8_51

4. 2-dehydro-D-gluconate reductase (NADH) (2DGLCNRx)
   2-Dehydro-D-gluconate + H+ + NADH -> D-Gluconate + NAD+  (cytosol)
   Genes: k141_186_88

5. 5-keto-D-gluconate 5-reductase (5DKGR)
   D-Gluconate + NAD+ <-> 5-Dehydro-D-gluconate + H+ + NADH  (cytosol)
   Genes: k141_153_72

6. 5-dehydro-D-gluconate reductase (5DGLCNR), EC 1.1.1.69
   5-Dehydro-D-gluconate + H+ + NADPH -> D-Gluconate + NADP+  (cytosol)
   Genes: k141_153_72

7. L-idonate 5-dehydrogenase (IDOND), EC 1.1.1.264, 1.1.1.366
   5-Dehydro-D-gluconate + H+ + NADH <-> L-Idonate + NAD+  (cytosol)

8. 2-dehydro-D-gluconate reductase (NADPH) (2DGLCNRy), EC 1.1.1.215
   2-Dehydro-D-gluconate + H+ + NADPH -> D-Gluconate + NADP+  (cytosol)
   Genes: k141_186_88

9. N-acetylmuramate 6-phosphate hydrolase (ACM6PH), EC 4.2.1.126
   N-acetylmuramate 6-phosphate + H2O -> N-Acetyl-D-glucosamine 6-phosphate + D-Lactate  (cytosol)
   Genes: k141_145_3

10. N-acetylglucosamine-6-phosphate deacetylase (AGDC), EC 3.5.1.25
   N-Acetyl-D-glucosamine 6-phosphate + H2O -> Acetate + D-Glucosamine 6-phosphate  (cytosol)
   Genes: k141_162_10 or k141_162_9 or k141_185_162

11. Glucosamine-6-phosphate deaminase (G6PDA), EC 3.5.99.6
   D-Glucosamine 6-phosphate + H2O -> D-Fructose 6-phosphate + Ammonium  (cytosol)
   Genes: k141_92_52

12. D-fructose 6-phosphate phosphatase (F6PP)
   D-Fructose 6-phosphate + H2O -> D-Fructose + Phosphate  (cytosol)
   Genes: k141_122_27 or k141_86_16

13. Hexokinase (D-fructose:ATP) (HEX7), EC 2.7.1.1, 2.7.1.4
   ATP + D-Fructose -> ADP + D-Fructose 6-phosphate + H+  (cytosol)
   Genes: k141_108_59 or k141_114_14 or k141_140_14 or k141_154_3 or k141_6_30

14. Mannose-6-phosphate isomerase (MAN6PI), EC 5.3.1.8
   D-Mannose 6-phosphate <-> D-Fructose 6-phosphate  (cytosol)
   Genes: k141_108_20 or k141_33_85 or k141_63_98 or k141_97_67

15. Xylose isomerase (XYLI2), EC 5.3.1.5
   D-Glucose <-> D-Fructose  (cytosol)
   Genes: k141_120_9

16. N-acetylmannosamine 6-phosphate epimerase (AMANAPEr), EC 5.1.3.9
   N-Acetyl-D-mannosamine 6-phosphate <-> N-Acetyl-D-glucosamine 6-phosphate  (cytosol)

17. N-Acetylneuraminate lyase (ACNML), EC 4.1.3.3
   N-Acetylneuraminate -> N-Acetyl-D-mannosamine + Pyruvate  (cytosol)
   Genes: k141_186_266

18. N-acetyl-D-mannosamine kinase (AMANK), EC 2.7.1.60
   N-Acetyl-D-mannosamine + ATP -> N-Acetyl-D-mannosamine 6-phosphate + ADP + H+  (cytosol)
   Genes: k141_140_14 or k141_41_16 or k141_6_30

19. 2-dehydro-3-deoxy-6-phosphogalactonate aldolase (DDPGALA), EC 4.1.2.21, 4.1.2.55
   2-Dehydro-3-deoxy-D-galactonate 6-phosphate <-> Glyceraldehyde 3-phosphate + Pyruvate  (cytosol)

20. Tagatose-bisphosphate aldolase (TGBPA), EC 4.1.2.40
   D-Tagatose 1,6-biphosphate <-> Dihydroxyacetone phosphate + Glyceraldehyde 3-phosphate  (cytosol)
   Genes: k141_178_11

21. Alkaline phosphatase (ALKP), EC 3.1.3.1, 3.1.3.2
   Dihydroxyacetone phosphate + H2O -> Dihydroxyacetone + Phosphate  (cytosol)
   Genes: k141_124_62 or k141_145_72 or k141_97_29

22. Dihydroxyacetone phosphotransferase (DHAPT), EC 2.7.1.121
   Dihydroxyacetone + Phosphoenolpyruvate -> Dihydroxyacetone phosphate + Pyruvate  (cytosol)
   Genes: k141_70_16

23. L-fuculose 1-phosphate aldolase (FCLPA), EC 4.1.2.17
   L-Fuculose 1-phosphate <-> Dihydroxyacetone phosphate + L-Lactaldehyde  (cytosol)
   Genes: k141_63_106

24. Glycerol-3-phosphate dehydrogenase (NADP) (G3PD2), EC 1.1.1.94
   Glycerol 3-phosphate + NADP+ <-> Dihydroxyacetone phosphate + H+ + NADPH  (cytosol)
   Genes: k141_177_74

25. Rhamnulose-1-phosphate aldolase (RMPA), EC 4.1.2.19
   L-Rhamnulose 1-phosphate <-> Dihydroxyacetone phosphate + L-Lactaldehyde  (cytosol)
   Genes: k141_145_202 or k141_145_205

26. Methylisocitrate lyase (MCITL2), EC 4.1.3.30
   Methylisocitrate <-> Pyruvate + Succinate  (cytosol)

27. 3-oxoacid CoA-transferase (Succinyl-CoA: 3-methylbutanoate) (OCOAT2r)
   3-Methylbutanoic acid + Succinyl-CoA <-> Isovaleryl-CoA + Succinate  (cytosol)
   Genes: k141_42_25

28. 3-Methylbutanoyl-CoA:(acceptor) 2,3-oxidoreductase (MBCOAi), EC 1.3.8.4, 1.3.8.7, 1.3.99.10
   FAD + Isovaleryl-CoA <-> 3-Methylbut-2-enoyl-CoA + FADH2  (cytosol)

29. Propanoyl-CoA: succinate CoA-transferase (PPCSCT), EC 2.8.3.1
   Propanoyl-CoA + Succinate -> Propionate (n-C3:0) + Succinyl-CoA  (cytosol)
   Genes: k141_42_25

30. Acetate-CoA ligase (ADP-forming) (ACCOAL), EC 6.2.1.13
   ATP + CoA + Propionate (n-C3:0) -> ADP + Phosphate + Propanoyl-CoA  (cytosol)
   Genes: k141_145_193

31. 2-methylcitrate synthase (MCITS), EC 2.3.3.5
   H2O + Oxaloacetate + Propanoyl-CoA -> 2-Methylcitrate + CoA + H+  (cytosol)
   Genes: k141_177_8

32. 2-methylcitrate dehydratase (MCITD), EC 4.2.1.79
   2-Methylcitrate -> Cis-2-Methylaconitate + H2O  (cytosol)

33. 2-methylisocitrate dehydratase (MICITDr), EC 4.2.1.99
   Cis-2-Methylaconitate + H2O <-> Methylisocitrate  (cytosol)
   Genes: k141_177_10

34. Phosphate acetyltransferase (PTA2), EC 2.3.1.222, 2.3.1.8
   Phosphate + Propanoyl-CoA -> CoA + Propanoyl phosphate  (cytosol)
   Genes: k141_144_93 or k141_145_48

35. Propionate kinase (PPAKr), EC 2.7.2.15
   ADP + Propanoyl phosphate <-> ATP + Propionate (n-C3:0)  (cytosol)
   Genes: k141_145_49

36. Methylmalonyl-CoA mutase (MMM)
   Succinyl-CoA -> (S)-Methylmalonyl-CoA  (cytosol)
   Genes: k141_177_36

37. Methylmalonyl-CoA decarboxylase (MMCD), EC 4.1.1.41, 4.1.1.9
   H+ + (S)-Methylmalonyl-CoA -> CO2 + Propanoyl-CoA  (cytosol)
   Genes: k141_104_5

38. Methylmalonyl-CoA epimerase (MME), EC 5.1.99.1
   (R)-Methylmalonyl-CoA <-> (S)-Methylmalonyl-CoA  (cytosol)
   Genes: k141_104_6

39. Methylmalonyl-CoA mutase (MMM2), EC 5.4.99.2
   Succinyl-CoA -> (R)-Methylmalonyl-CoA  (cytosol)
   Genes: k141_177_36 or (k141_177_36 and k141_177_37)

40. Alcohol dehydrogenase (glycerol) (ALCD19), EC 1.1.1.21, 1.1.1.72
   D-Glyceraldehyde + H+ + NADH <-> Glycerol + NAD+  (cytosol)
   Genes: k141_119_133 or k141_145_206 or k141_185_179 or k141_54_5

41. Glycerol kinase (GLYK), EC 2.7.1.30
   ATP + Glycerol -> ADP + Glycerol 3-phosphate + H+  (cytosol)
   Genes: k141_110_28

42. Glycerol-3-phosphatase (G3PT), EC 3.1.3.2, 3.1.3.21
   Glycerol 3-phosphate + H2O -> Glycerol + Phosphate  (cytosol)
   Genes: k141_122_27

43. Alcohol dehydrogenase (butanol) (ALCD4), EC 1.1.1.-
   Butanol + NAD+ <-> Butanal + H+ + NADH  (cytosol)
   Genes: k141_145_206

44. Aldehyde dehydrogenase (butanal, NAD) (ALDD4)
   Butanal + H2O + NAD+ -> Butyrate (n-C4:0) + 2 H+ + NADH  (cytosol)

45. Aldehyde dehydrogenase (propanal, NADP) (ALDD3y)
   H2O + NADP+ + Propanal -> 2 H+ + NADPH + Propionate (n-C3:0)  (cytosol)
   Genes: k141_8_51

46. Altronate hydrolase (ALTRH), EC 4.2.1.7
   D-Altronate -> 2-Dehydro-3-deoxy-D-gluconate + H2O  (cytosol)
   Genes: k141_110_49

47. 2-dehydro-3-deoxygluconokinase (DDGLK), EC 2.7.1.178, 2.7.1.45
   2-Dehydro-3-deoxy-D-gluconate + ATP -> 2-Dehydro-3-deoxy-D-gluconate 6-phosphate + ADP + H+  (cytosol)
   Genes: k141_110_51

48. L-fucose isomerase (ARABDI), EC 5.3.1.3
   D Arabinose <-> D-Ribulose  (cytosol)
   Genes: k141_110_30

49. L-arabinose isomerase (ARAI), EC 5.3.1.4, 5.3.1.5
   L-Arabinose <-> L-Ribulose  (cytosol)
   Genes: k141_63_107

50. L-ribulokinase (L-ribulose) (RBK_L1), EC 2.7.1.16
   ATP + L-Ribulose -> ADP + H+ + L-Ribulose 5-phosphate  (cytosol)
   Genes: k141_120_10 or k141_63_108

51. L-ribulose-phosphate 4-epimerase (RBP4E), EC 5.1.3.4
   L-Ribulose 5-phosphate <-> D-Xylulose 5-phosphate  (cytosol)
   Genes: k141_156_40 or k141_63_106

52. 3,5-cyclic-nucleotide phosphodiesterase (CDGUNPD)
   Cyclic diguanosine monophosphate + H2O -> 5-Phosphoguanylyl(3->5)guanosine + H+  (cytosol)
   Genes: k141_104_53 or k141_121_17 or k141_16_9 or k141_186_188 or k141_41_6

53. 2,4-dihydroxyhept-2-ene-1,7-dioic acid aldolase (DHEDAA), EC 4.1.2.52
   2,4-Dihydroxyhept-2-enedioate -> Pyruvate + Succinic semialdehyde  (cytosol)

54. 2,5-diketo-D-gluconate reductase (DKGLCNR1)
   2,5-diketo-D-gluconate + H+ + NADPH -> 2-Dehydro-L-gulonate + NADP+  (cytosol)
   Genes: k141_123_10 or k141_164_26

55. 2-Dehydro-L-gulonate reductase to gluconate (NADH) (2DGULRGx)
   2-Dehydro-L-gulonate + H+ + NADH -> D-Gluconate + NAD+  (cytosol)
   Genes: k141_186_88

56. 2-Dehydro-L-gulonate reductase to gluconate (NADPH) (2DGULRGy)
   2-Dehydro-L-gulonate + H+ + NADPH -> D-Gluconate + NADP+  (cytosol)
   Genes: k141_186_88

57. 2-dehydro-L-gulonate reductase (NADH) (2DGULRx)
   2-Dehydro-L-gulonate + H+ + NADH -> L-Idonate + NAD+  (cytosol)
   Genes: k141_186_88

58. 2-dehydro-L-gulonate reductase (NADPH) (2DGULRy)
   2-Dehydro-L-gulonate + H+ + NADPH -> L-Idonate + NADP+  (cytosol)
   Genes: k141_186_88

59. 2,5-diketo-D-gluconate reductase (NADH) (DKGLCNR2x)
   2,5-diketo-D-gluconate + H+ + NADH -> 5-Dehydro-D-gluconate + NAD+  (cytosol)
   Genes: k141_186_88

60. 2,5-diketo-D-gluconate reductase (NADPH) (DKGLCNR2y), EC 1.1.1.215
   2,5-diketo-D-gluconate + H+ + NADPH -> 5-Dehydro-D-gluconate + NADP+  (cytosol)
   Genes: k141_186_88

61. Deoxyribokinase (DRBK), EC 2.7.1.15
   ATP + Deoxyribose -> 2-Deoxy-D-ribose 5-phosphate + ADP + H+  (cytosol)
   Genes: k141_108_59

62. Deoxyribose-phosphate aldolase (DRPA), EC 4.1.2.4
   2-Deoxy-D-ribose 5-phosphate -> Acetaldehyde + Glyceraldehyde 3-phosphate  (cytosol)
   Genes: k141_153_46

63. Aldehyde dehydrogenase (acetaldehyde, NADP) (ALDD2y), EC 1.2.1.-, 1.2.1.4, 1.2.1.5
   Acetaldehyde + H2O + NADP+ -> Acetate + 2 H+ + NADPH  (cytosol)
   Genes: k141_119_12 or k141_63_57 or k141_8_51

64. D(-)-tartrate dehydratase (DTARTD), EC 4.2.1.81
   D-tartrate -> H2O + Oxaloacetate  (cytosol)
   Genes: k141_89_103

65. D-fructose 1-phosphate phosphatase (F1PP)
   D-Fructose 1-phosphate + H2O -> D-Fructose + Phosphate  (cytosol)
   Genes: k141_122_27 or k141_86_16

66. L-fucose isomerase (FCI), EC 5.3.1.3
   L-Fucose <-> L-fuculose  (cytosol)
   Genes: k141_110_30

67. L-fuculokinase (FCLK), EC 2.7.1.51
   ATP + L-fuculose -> ADP + L-Fuculose 1-phosphate + H+  (cytosol)

68. Beta-fructofuranosidase (FFSD), EC 3.2.1.26
   H2O + Sucrose 6-phosphate -> D-Fructose + D-Glucose 6-phosphate  (cytosol)
   Genes: k141_114_16

69. Phosphoglucomutase (PGMT), EC 5.4.2.2, 5.4.2.5, 5.4.2.8
   D-Glucose 1-phosphate <-> D-Glucose 6-phosphate  (cytosol)
   Genes: k141_119_160 or k141_134_76 or k141_156_36 or k141_177_78 or k141_185_40

70. Alpha,alpha-trehalose-phosphate synthase (UDP-forming) (TRE6PS), EC 2.4.1.15
   D-Glucose 6-phosphate + UDPglucose -> H+ + Alpha,alpha'-Trehalose 6-phosphate + UDP  (cytosol)
   Genes: k141_16_2

71. Trehalose-6-phosphate hydrolase (TRE6PH), EC 3.2.1.122, 3.2.1.93
   H2O + Alpha,alpha'-Trehalose 6-phosphate -> D-Glucose 6-phosphate + D-Glucose  (cytosol)
   Genes: k141_104_32 or k141_145_64 or k141_145_70

72. Trehalose-phosphatase (TRE6PP), EC 3.1.3.12
   H2O + Alpha,alpha'-Trehalose 6-phosphate -> Phosphate + Trehalose  (cytosol)
   Genes: k141_16_2

73. Maltose trehalose isomerase (MTI), EC 5.4.99.16
   Trehalose <-> Maltose  (cytosol)
   Genes: k141_145_70

74. Amylomaltase (maltotriose) (AMALT1), EC 2.4.1.25
   Maltose + Maltotriose -> D-Glucose + Maltotetraose  (cytosol)
   Genes: k141_89_200

75. Amylomaltase (maltotetraose) (AMALT2), EC 2.4.1.25
   Maltose + Maltotetraose -> D-Glucose + Maltopentaose  (cytosol)
   Genes: k141_89_200

76. Amylomaltase (maltopentaose) (AMALT3), EC 2.4.1.25
   Maltose + Maltopentaose -> D-Glucose + Maltohexaose  (cytosol)
   Genes: k141_89_200

77. Amylomaltase (maltohexaose) (AMALT4), EC 2.4.1.25
   Maltose + Maltohexaose -> D-Glucose + Maltoheptaose  (cytosol)
   Genes: k141_89_200

78. Maltodextrin glucosidase (maltoheptaose) (MLTG5), EC 3.2.1.20
   H2O + Maltoheptaose -> D-Glucose + Maltohexaose  (cytosol)
   Genes: k141_132_60

79. Maltodextrin glucosidase (maltohexaose) (MLTG4), EC 3.2.1.20
   H2O + Maltohexaose -> D-Glucose + Maltopentaose  (cytosol)
   Genes: k141_132_60

80. Maltodextrin glucosidase (maltopentaose) (MLTG3), EC 3.2.1.20, 3.2.1.74
   H2O + Maltopentaose -> D-Glucose + Maltotetraose  (cytosol)
   Genes: k141_132_60

81. Maltodextrin glucosidase (maltotetraose) (MLTG2)
   H2O + Maltotetraose -> D-Glucose + Maltotriose  (cytosol)
   Genes: k141_132_60 or k141_145_70

82. Maltodextrin glucosidase (maltotriose) (MLTG1), EC 3.2.1.20
   H2O + Maltotriose -> D-Glucose + Maltose  (cytosol)
   Genes: k141_132_60 or k141_145_70 or k141_92_1

83. Maltodextrin phosphorylase (maltopentaose) (MLTP1), EC 2.4.1.1
   Maltopentaose + Phosphate <-> D-Glucose 1-phosphate + Maltotetraose  (cytosol)
   Genes: k141_110_9

84. Maltodextrin phosphorylase (maltohexaose) (MLTP2), EC 2.4.1.1
   Maltohexaose + Phosphate <-> D-Glucose 1-phosphate + Maltopentaose  (cytosol)
   Genes: k141_110_9

85. Maltodextrin phosphorylase (maltoheptaose) (MLTP3), EC 2.4.1.1
   Maltoheptaose + Phosphate <-> D-Glucose 1-phosphate + Maltohexaose  (cytosol)
   Genes: k141_110_9

86. Glycerol 2-phosphate phosphatase (periplasmic) (G2PPpp), EC 3.1.3.19
   Glycerol 2-phosphate + H2O -> Glycerol + Phosphate  (periplasm)
   Genes: k141_124_62

87. Galactarate dehydratase (GALCTD), EC 4.2.1.42
   D-Galactarate -> 5-Dehydro-4-deoxy-D-glucarate + H2O  (cytosol)
   Genes: k141_110_49 or k141_122_23

88. 5-dehydro-4-deoxyglucarate aldolase (GLCRAL), EC 4.1.2.20
   5-Dehydro-4-deoxy-D-glucarate -> 2-Hydroxy-3-oxopropanoate + Pyruvate  (cytosol)

89. Hydroxypyruvate isomerase (HPYRI), EC 5.3.1.22
   Hydroxypyruvate <-> 2-Hydroxy-3-oxopropanoate  (cytosol)

90. Galactonate dehydratase (GALCTND), EC 4.2.1.140, 4.2.1.6
   D-Galactonate -> 2-Dehydro-3-deoxy-D-galactonate + H2O  (cytosol)

91. 2-dehydro-3-deoxygalactonokinase (DDGALK), EC 2.7.1.178, 2.7.1.58
   2-Dehydro-3-deoxy-D-galactonate + ATP -> 2-Dehydro-3-deoxy-D-galactonate 6-phosphate + ADP + H+  (cytosol)

92. Aldose-1-epimerase (GALM2pp), EC 5.1.3.3
   Beta D-Galactose -> D-Galactose  (periplasm)
   Genes: k141_185_99

93. A-galactosidase (melibiose) (GALS3), EC 3.2.1.22
   H2O + Melibiose -> D-Galactose + D-Glucose  (cytosol)
   Genes: k141_132_60 or k141_185_31

94. Galactokinase (GALKr), EC 2.7.1.6
   ATP + D-Galactose <-> ADP + Alpha-D-Galactose 1-phosphate + H+  (cytosol)
   Genes: k141_57_9 or k141_63_101

95. Galactitol-1-phosphate dehydrogenase (GLTPD), EC 1.1.1.251
   Galactitol 1-phosphate + NAD+ <-> H+ + NADH + D-Tagatose 6-phosphate  (cytosol)
   Genes: k141_185_179

96. Phosphofructokinase (PFK_2), EC 2.7.1.11, 2.7.1.144, 2.7.1.56
   ATP + D-Tagatose 6-phosphate -> ADP + H+ + D-Tagatose 1,6-biphosphate  (cytosol)
   Genes: k141_109_1 or k141_86_23 or k141_89_80

97. Glucuronate isomerase (D-galacturonate) (GUI2), EC 5.3.1.12
   D-Galacturonate <-> D-Tagaturonate  (cytosol)
   Genes: k141_87_8

98. Tagaturonate reductase (TAGURr), EC 1.1.1.58
   D-Altronate + NAD+ <-> H+ + NADH + D-Tagaturonate  (cytosol)
   Genes: k141_87_10

99. Hydroxypyruvate reductase (NADH) (HPYRRx), EC 1.1.1.26, 1.1.1.29, 1.1.1.81
   H+ + Hydroxypyruvate + NADH -> (R)-Glycerate + NAD+  (cytosol)
   Genes: k141_119_187 or k141_182_33 or k141_186_88 or k141_86_28

100. Hydroxypyruvate reductase (NADPH) (HPYRRy), EC 1.1.1.79, 1.1.1.81
   H+ + Hydroxypyruvate + NADPH -> (R)-Glycerate + NADP+  (cytosol)
   Genes: k141_186_88 or k141_86_28

101. B-galactosidase (LACZ), EC 3.2.1.108, 3.2.1.23
   H2O + Lactose -> D-Galactose + D-Glucose  (cytosol)
   Genes: k141_134_8 or k141_140_24 or k141_154_6 or k141_186_277 or k141_97_4

102. B-galactosidase (LACZpp), EC 3.2.1.108, 3.2.1.23
   H2O + Lactose -> D-Galactose + D-Glucose  (periplasm)
   Genes: k141_185_138 or k141_98_18

103. Lyxose isomerase (LYXI), EC 5.3.1.-
   L-Lyxose -> L-Xylulose  (cytosol)
   Genes: k141_145_203

104. L-xylulokinase (XYLK2), EC 2.7.1.53
   ATP + L-Xylulose -> ADP + H+ + L-Xylulose 5-phosphate  (cytosol)

105. L-xylulose 5-phosphate 3-epimerase (X5PL3E), EC 5.-.-.-, 5.1.3.22
   L-Xylulose 5-phosphate -> L-Ribulose 5-phosphate  (cytosol)

106. Malate decarboxylating oxidoreductase (decarboxylating) (MALDDH), EC 1.1.1.83
   D-Malate + NAD+ -> CO2 + NADH + Pyruvate  (cytosol)
   Genes: k141_13_6

107. Mannonate oxidoreductase (MANAO), EC 1.1.1.57
   D-Mannonate + NAD+ <-> D-Fructuronate + H+ + NADH  (cytosol)
   Genes: k141_54_84

108. Glucuronate isomerase (D-glucuronate) (GUI1), EC 5.3.1.12
   D-Glucuronate <-> D-Fructuronate  (cytosol)
   Genes: k141_87_8

109. 1-O-Methyl-Beta-D-glucuronidase (METGLCUR)
   H2O + 1-O-methyl-Beta-D-glucuronate -> D-Glucuronate + Methanol  (cytosol)
   Genes: k141_98_6

110. Alcohol dehydrogenase (methanol) (ALCD1), EC 1.1.1.244
   Methanol + NAD+ <-> Formaldehyde + H+ + NADH  (cytosol)
   Genes: k141_144_97 or k141_145_206

111. D-mannonate hydrolyase (MNNH), EC 4.2.1.8
   D-Mannonate -> 2-Dehydro-3-deoxy-D-gluconate + H2O  (cytosol)
   Genes: k141_119_11 or k141_164_22

112. 2-Oxobutanoate formate lyase (OBTFL), EC 2.3.1.54
   2-Oxobutanoate + CoA -> Formate + Propanoyl-CoA  (cytosol)
   Genes: k141_112_21 or k141_186_191 or (k141_112_20 and k141_112_21)

113. Phosphoglycolate phosphatase (PGLYCP), EC 3.1.3.18
   2-Phosphoglycolate + H2O -> Glycolate + Phosphate  (cytosol)
   Genes: k141_134_76 or k141_93_82 or k141_95_15

114. Phosphomannomutase (PMANM), EC 5.4.2.8
   D-Mannose 1-phosphate <-> D-Mannose 6-phosphate  (cytosol)
   Genes: k141_119_160 or k141_156_36 or k141_97_67

115. Mannose 6-phosphate phosphatase (MN6PP)
   H2O + D-Mannose 6-phosphate -> D-Mannose + Phosphate  (cytosol)
   Genes: k141_122_27 or k141_86_16

116. Hexokinase (D-mannose:ATP) (HEX4), EC 2.7.1.1, 2.7.1.7
   ATP + D-Mannose -> ADP + H+ + D-Mannose 6-phosphate  (cytosol)
   Genes: k141_154_3 or k141_6_30

117. Propane-1,2-diol:NADP+ 1-oxidoreductase (PPDOy), EC 1.1.1
   H+ + D-Lactaldehyde + NADPH -> (R)-Propane-1,2-diol + NADP+  (cytosol)
   Genes: k141_164_26

118. Phosphopentomutase (PPM), EC 5.4.2.2, 5.4.2.7
   Alpha-D-Ribose 1-phosphate <-> Alpha-D-Ribose 5-phosphate  (cytosol)
   Genes: k141_119_160 or k141_156_36

119. Ribose 5-phosphate phosphatase (R5PP)
   H2O + Alpha-D-Ribose 5-phosphate -> Phosphate + D-Ribose  (cytosol)
   Genes: k141_122_27 or k141_86_16

120. Ribokinase (RBK), EC 2.7.1.15
   ATP + D-Ribose -> ADP + H+ + Alpha-D-Ribose 5-phosphate  (cytosol)
   Genes: k141_108_59

121. Ribose 5-phosphate phosphatase (R5PPpp)
   H2O + Alpha-D-Ribose 5-phosphate -> Phosphate + D-Ribose  (periplasm)
   Genes: k141_124_62

122. L-rhamnose isomerase (RMI), EC 5.3.1.14
   L-Rhamnose <-> L-Rhamnulose  (cytosol)
   Genes: k141_145_203

123. Rhamnulokinase (RMK), EC 2.7.1.5
   ATP + L-Rhamnulose -> ADP + H+ + L-Rhamnulose 1-phosphate  (cytosol)
   Genes: k141_145_202

124. Sucrose hydrolyzing enzyme (SUCR), EC 2.4.1.10, 2.4.1.4, 2.4.1.9, 3.2.1.10, 3.2.1.20, 3.2.1.26, 3.2.1.48
   H2O + Sucrose -> D-Fructose + D-Glucose  (cytosol)
   Genes: k141_114_16 or k141_145_64

125. UDPglucose 4-epimerase (UDPG4E), EC 5.1.3.2
   UDPglucose <-> UDPgalactose  (cytosol)
   Genes: k141_113_11 or k141_186_187 or k141_190_16 or k141_190_59

126. UDPglucose pyrophosphohydrolase (UDPGPpp), EC 3.6.1.45, 3.6.1.8, 3.6.1.9
   H2O + UDPglucose -> D-Glucose 1-phosphate + 2 H+ + UMP  (periplasm)
   Genes: k141_41_12

127. Acyl-CoA dehydrogenase (pentanoyl-CoA) (VCOAD)
   FAD + Pentanoyl-CoA <-> FADH2 + Pent-2-enoyl-CoA  (cytosol)
   Genes: k141_114_46

128. Xylose isomerase (XYLI1), EC 5.3.1.5
   D-Xylose <-> D-Xylulose  (cytosol)
   Genes: k141_120_9

129. Xylulokinase (XYLK), EC 2.7.1.17
   ATP + D-Xylulose -> ADP + H+ + D-Xylulose 5-phosphate  (cytosol)
   Genes: k141_120_10 or k141_63_108

130. Phenylacetate-CoA ligase (PACCOAL), EC 6.2.1.30
   ATP + CoA + Phenylacetic acid -> AMP + Phenylacetyl-CoA + Diphosphate  (cytosol)
   Genes: k141_33_16

131. Phenylacetyl-CoA thioesterase (PACOAT)
   H2O + Phenylacetyl-CoA -> CoA + H+ + Phenylacetic acid  (cytosol)